Glyoxylate and dicarboxylate metabolism in Desulfovibrio legallii
Subsystem of 571438.0 (lanl/friendlyNets), a genome-scale metabolic model of Desulfovibrio legallii. It holds 8 reactions and 13 genes.
The model file names no subsystems; reactions are grouped by the subsystem or pathway that their identifiers have in BiGG, VMH, KEGG or MetaCyc, so a group may be only a fragment of its pathway.

1. (R)-Glycerate:NAD+ oxidoreductase, EC 1.1.1.60
   NAD + Glycerate <=> Tartronate semialdehyde + NADH + H+  (cytosol)
   Genes: SDF38166.1

2. (R)-Glycerate:NADP+ oxidoreductase, EC 1.1.1.60
   NADP + Glycerate <=> NADPH + H+ + Tartronate semialdehyde  (cytosol)
   Genes: SDF38166.1

3. (R,R)-tartrate hydro-lyase (oxaloacetate-forming), EC 4.2.1.32
   Tartrate => H2O + Oxaloacetate  (cytosol)
   Genes: SDF73403.1 or SDF73434.1

4. glycolaldehyde:NAD+ oxidoreductase, EC 1.2.1.21
   Glycolaldehyde + H2O + NAD => Glycolate + NADH + 2 H+  (cytosol)
   Genes: SDF54639.1

5. Glycolate:oxygen 2-oxidoreductase, EC 1.1.3.15
   O2 + Glycolate => H2O2 + Glyoxalate  (cytosol)
   Genes: (SDF03910.1 or SDF85635.1) and SDF03878.1

6. hydrogen-peroxide:hydrogen-peroxide oxidoreductase, EC 1.11.1.21, 1.11.1.6
   2 H2O + O2 => 2 H2O2  (cytosol)
   Genes: SDF03195.1

7. Formate:NAD+ oxidoreductase, EC 1.17.1.9, 1.2.1.2
   NAD + Formate => NADH + CO2  (cytosol)
   Genes: SDF54851.1 or SDF54807.1 or SDF54760.1

8. 2-Phosphoglycolate phosphohydrolase, EC 3.1.3.18
   2-Phosphoglycolate + H2O => Phosphate + Glycolate  (cytosol)
   Genes: SDF36937.1 or SDF05980.1